One subsystem of AGORA2 Pseudomonas aeruginosa XMG, a genome-scale metabolic model of Pseudomonas aeruginosa XMG, version 2.01: 13 reactions and 14 genes.
Reactions are grouped by the subsystem they have in other AGORA2 strains.

- ATP + pantetheine ⇌ ADP + H+ + Pantetheine 4-phosphate in the cytoplasm. ATP:Pantothenate 4-Phosphotransferase (EC 2.7.1.33), encoded by 1169413.3.4140_8.peg or 1169413.3.5517_9.peg.
- ATP + H+ + Pantetheine 4-phosphate → Dephospho-CoA + Diphosphate in the cytoplasm. Phosphopantetheine Adenylyltransferase (Ec 2.7.7.3), encoded by 1169413.3.1319_15.peg.
- ATP + Dephospho-CoA → ADP + CoA + H+ in the cytoplasm. Dephospho Coenzyme A Kinase (EC 2.7.1.24), encoded by 1169413.3.3293_12.peg.
- 2-Dehydropantoate ⇌ 3-methyl-2-oxobutanoate + formaldehyde in the cytoplasm. 2 dehydropantoate formaldehyde lyase 3 methyl 2 oxobutanoate forming, encoded by W9W_RS0104440.
- 3-methyl-2-oxobutanoate + H2O + 5,10-Methylenetetrahydrofolate → 2-Dehydropantoate + 5,6,7,8-Tetrahydrofolate in the cytoplasm. 3-methyl-2-oxobutanoate hydroxymethyltransferase (EC 2.1.2.11), encoded by 1169413.3.1499.peg or 1169413.3.2810.peg.
- 2-Dehydropantoate + H+ + NADPH → NADP+ + (R)-Pantoate in the cytoplasm. 2-dehydropantoate 2-reductase (EC 1.1.1.169), encoded by 1169413.3.4066.peg or 1169413.3.4725.peg.
- beta-alanine + ATP + (R)-Pantoate → AMP + H+ + (R)-Pantothenate + Diphosphate in the cytoplasm. pantothenate synthase (EC 6.3.2.1), encoded by 1169413.3.1498.peg.
- ATP + (R)-Pantothenate → D-4-Phosphopantothenate + ADP + H+ in the cytoplasm. Pantothenate Kinase (EC 2.7.1.33), encoded by 1169413.3.4140_8.peg or 1169413.3.5517_9.peg.
- D-4-Phosphopantothenate + ATP + L-cysteine → N-((R)-4-Phosphopantothenoyl)-L-cysteine + AMP + H+ + Diphosphate in the cytoplasm. Phosphopantothenate-Cysteine Ligase (EC 6.3.2.-, 6.3.2.5), encoded by W9W_RS0111720.
- N-((R)-4-Phosphopantothenoyl)-L-cysteine + H+ → CO2 + Pantetheine 4-phosphate in the cytoplasm. Phosphopantothenoylcysteine Decarboxylase (EC 4.1.1.36), encoded by 1169413.3.2275.peg.
- D-4-Phosphopantothenate + CTP + L-cysteine → N-((R)-4-Phosphopantothenoyl)-L-cysteine + CMP + H+ + Diphosphate in the cytoplasm. (R)-4-Phosphopantothenate:L-Cysteine Ligase Ec:6.3.2.5, encoded by 1169413.3.2275.peg.
- apoprotein + CoA → acyl carrier protein + H+ + adenosine 3,5-bismonophosphate(4-) in the cytoplasm. acyl-carrier protein synthase (EC 2.7.8.7), encoded by W9W_RS0103880.
- acyl carrier protein + H2O → apoprotein + H+ + Pantetheine 4-phosphate in the cytoplasm. [acyl-carrier-protein] phosphodiesterase (EC 3.1.4.14), encoded by W9W_RS0111290.

Subsystem: CoA synthesis